Carbon fixation pathways in prokaryotes in an organism or community that the file does not name
Subsystem of yeastGEM (demilappa/WorkshopTest1), a genome-scale metabolic model of an organism or community that the file does not name. It holds 3 reactions and 1 gene.
The model file names no subsystems; reactions are grouped by the subsystem or pathway that their identifiers have in BiGG, VMH, KEGG or MetaCyc, so a group may be only a fragment of its pathway.

1. fumarate reductase, EC 1.3.1.6
   FADH2 + fumarate <-> FAD + succinate  (mitochondrion)
   Genes: FRD1
   Evidence: PMID 22672422, 8946166, 9587404

2. soluble fumarate reductase, EC 1.3.1.6
   FADH2 + fumarate <-> FAD + succinate  (cytoplasm)
   Genes: FRD1
   Evidence: PMID 22672422

3. fumarate reductase (FMN), EC 1.3.1.6
   FMNH2 + fumarate <-> FMN + succinate  (cytoplasm)
   Genes: FRD1
   Evidence: PMID 22672422, 12393208